Metabolic pathways - Bacillus freudenreichii (part 4 of 7)
KEGG pathway bfd01100
Organism: Bacillus freudenreichii (Prokaryotes > Bacteria > Bacilli > Bacillus)
The steps and any description are KEGG's general ones. This genome's genes are matched to them by orthology.

## Pimeloyl-ACP biosynthesis, BioC-BioH pathway, malonyl-ACP => pimeloyl-ACP (module M00572, partly present)
9) Enoylpimeloyl-[acp] methyl ester <=> Pimeloyl-[acyl-carrier protein] methyl ester. Enoylpimeloyl-[acp] methyl ester + NADPH + H+ <=> Pimeloyl-[acyl-carrier protein] methyl ester + NADP+ (R10122, EC 1.3.1.10). Catalysed by enoyl-[acyl-carrier protein] reductase I: fabI.
10) Pimeloyl-[acyl-carrier protein] methyl ester <=> Pimeloyl-[acyl-carrier protein]. Reaction R09725. No gene is listed for this step.

## Thiamine biosynthesis, prokaryotes, AIR (+ DXP/glycine) => TMP/TPP (module M00895, partly present)
1) Sulfur-carrier protein <=> Adenylyl-[sulfur-carrier protein]. Sulfur-carrier protein + ATP <=> Adenylyl-[sulfur-carrier protein] + Diphosphate (R07459, EC 2.7.7.73). Catalysed by sulfur carrier protein ThiS adenylyltransferase: thiF_1 (NCTC4823_00323), thiF_2 (NCTC4823_00383).
2) Adenylyl-[sulfur-carrier protein] <=> Thiocarboxy-[sulfur-carrier protein]. [Enzyme]-S-sulfanylcysteine + Adenylyl-[sulfur-carrier protein] + Reduced acceptor <=> AMP + Thiocarboxy-[sulfur-carrier protein] + [Enzyme]-cysteine + Acceptor (R07461, EC 2.8.1.4). Catalysed by tRNA uracil 4-sulfurtransferase: thiI (NCTC4823_01310).
3) New starting compound: Glycine <=> Iminoglycine. Glycine + Oxygen <=> Iminoglycine + Hydrogen peroxide (R07463, EC 1.4.3.19). Catalysed by glycine oxidase: thiO_2 (NCTC4823_03677).
4) 1-Deoxy-D-xylulose 5-phosphate + Iminoglycine + Thiocarboxy-[sulfur-carrier protein] <=> 2-[(2R,5Z)-2-Carboxy-4-methylthiazol-5(2H)-ylidene]ethyl phosphate. 1-Deoxy-D-xylulose 5-phosphate + Iminoglycine + Thiocarboxy-[sulfur-carrier protein] <=> 2-[(2R,5Z)-2-Carboxy-4-methylthiazol-5(2H)-ylidene]ethyl phosphate + Sulfur-carrier protein + 2 H2O (R10247, EC 2.8.1.10). Catalysed by thiazole synthase: thiG (NCTC4823_00322).
5) 2-[(2R,5Z)-2-Carboxy-4-methylthiazol-5(2H)-ylidene]ethyl phosphate <=> 2-(2-Carboxy-4-methylthiazol-5-yl)ethyl phosphate (R09977, EC 5.3.99.10). Catalysed by thiazole tautomerase (transcriptional regulator TenI): tenI (NCTC4823_00320).
6) New starting compound: Aminoimidazole ribotide <=> 4-Amino-2-methyl-5-(phosphooxymethyl)pyrimidine. Aminoimidazole ribotide + S-Adenosyl-L-methionine <=> 4-Amino-2-methyl-5-(phosphooxymethyl)pyrimidine + 5'-Deoxyadenosine + L-Methionine + Formate + CO (R03472, EC 4.1.99.17). Catalysed by phosphomethylpyrimidine synthase: thiC_2 (NCTC4823_02930).
7) 4-Amino-2-methyl-5-(phosphooxymethyl)pyrimidine <=> 4-Amino-5-hydroxymethyl-2-methylpyrimidine diphosphate. Reaction R04509 (thiD_3), as in step 3 of module M00899.
8) 4-Amino-5-hydroxymethyl-2-methylpyrimidine diphosphate + 2-(2-Carboxy-4-methylthiazol-5-yl)ethyl phosphate <=> Thiamin monophosphate. 4-Amino-5-hydroxymethyl-2-methylpyrimidine diphosphate + 2-(2-Carboxy-4-methylthiazol-5-yl)ethyl phosphate <=> Thiamin monophosphate + Diphosphate + CO2 (R10712, EC 2.5.1.3). Catalysed by thiamine-phosphate pyrophosphorylase: thiC_1.
9) Thiamin monophosphate <=> Thiamin diphosphate. Reaction R00617. No gene is listed for this step.

## Leucine degradation, leucine => acetoacetate + acetyl-CoA (module M00036, partly present)
1) L-Leucine <=> 4-Methyl-2-oxopentanoate. L-Leucine + 2-Oxoglutarate <=> 4-Methyl-2-oxopentanoate + L-Glutamate (R01090, EC 2.6.1.42). Catalysed by branched-chain amino acid aminotransferase: ilvE, ilvK.
2) 4-Methyl-2-oxopentanoate + Enzyme N6-(lipoyl)lysine => [Dihydrolipoyllysine-residue (2-methylpropanoyl)transferase] S-(3-methylbutanoyl)dihydrolipoyllysine. 4-Methyl-2-oxopentanoate + Thiamin diphosphate <=> 3-Methyl-1-hydroxybutyl-ThPP + CO2 (R07601, EC 1.2.4.4). Catalysed by 2-oxoisovalerate dehydrogenase E1 component subunit alpha: bfmbAa (NCTC4823_01912), pdhA_2 (NCTC4823_02903), pdhA_3 (NCTC4823_03403); 2-oxoisovalerate dehydrogenase E1 component subunit beta: bkdAB (NCTC4823_01913), pdhB_2 (NCTC4823_02902), pdhB_3 (NCTC4823_03402). Then: 3-Methyl-1-hydroxybutyl-ThPP + Enzyme N6-(lipoyl)lysine <=> [Dihydrolipoyllysine-residue (2-methylpropanoyl)transferase] S-(3-methylbutanoyl)dihydrolipoyllysine + Thiamin diphosphate (R07602, EC 1.2.4.4). Catalysed by 2-oxoisovalerate dehydrogenase E1 component subunit alpha: bfmbAa, pdhA_2, pdhA_3; 2-oxoisovalerate dehydrogenase E1 component subunit beta: bkdAB, pdhB_2, pdhB_3.
3) [Dihydrolipoyllysine-residue (2-methylpropanoyl)transferase] S-(3-methylbutanoyl)dihydrolipoyllysine <=> 3-Methylbutanoyl-CoA + Enzyme N6-(dihydrolipoyl)lysine. 3-Methylbutanoyl-CoA + Enzyme N6-(dihydrolipoyl)lysine <=> CoA + [Dihydrolipoyllysine-residue (2-methylpropanoyl)transferase] S-(3-methylbutanoyl)dihydrolipoyllysine (R04097, EC 2.3.1.168). Catalysed by 2-oxoisovalerate dehydrogenase E2 component (dihydrolipoyl transacylase): pdhC_1 (NCTC4823_01914), pdhC_3 (NCTC4823_03401).
4) Enzyme N6-(dihydrolipoyl)lysine <=> Enzyme N6-(lipoyl)lysine. Reaction R07618 (bfmbC, pdhD), as in step 6 of module M00009.
5) From the product of step 3: 3-Methylbutanoyl-CoA <=> 3-Methylcrotonyl-CoA. 3-Methylbutanoyl-CoA + FAD <=> 3-Methylcrotonyl-CoA + FADH2 (R04095, EC 1.3.8.7). Catalysed by acyl-CoA dehydrogenase: NCTC4823_03670.
6) 3-Methylcrotonyl-CoA <=> 3-Methylglutaconyl-CoA. Reaction R04138. No gene is listed for this step.
7) 3-Methylglutaconyl-CoA <=> (S)-3-Hydroxy-3-methylglutaryl-CoA. Reaction R02085. No gene is listed for this step.
8) (S)-3-Hydroxy-3-methylglutaryl-CoA <=> Acetoacetate. (S)-3-Hydroxy-3-methylglutaryl-CoA <=> Acetyl-CoA + Acetoacetate (R01360, EC 4.1.3.4). Catalysed by hydroxymethylglutaryl-CoA lyase: yngG_1 (NCTC4823_00519), yngG_2 (NCTC4823_01941).

## Phenylacetate degradation, phenylaxetate => acetyl-CoA/succinyl-CoA (module M00878, partly present)
1) Phenylacetic acid <=> Phenylacetyl-CoA. ATP + Phenylacetic acid + CoA <=> AMP + Diphosphate + Phenylacetyl-CoA (R02539, EC 6.2.1.30). Catalysed by phenylacetate-CoA ligase: phaE (NCTC4823_02113).
2) Phenylacetyl-CoA <=> 2-(1,2-Epoxy-1,2-dihydrophenyl)acetyl-CoA. Phenylacetyl-CoA + Oxygen + NADPH + H+ <=> 2-(1,2-Epoxy-1,2-dihydrophenyl)acetyl-CoA + H2O + NADP+ (R09838, EC 1.14.13.149). Catalysed by ring-1,2-phenylacetyl-CoA epoxidase subunit PaaA: paaA_1 (NCTC4823_02116), paaA_2 (NCTC4823_02913); ring-1,2-phenylacetyl-CoA epoxidase subunit PaaC: phaG (NCTC4823_02118); ring-1,2-phenylacetyl-CoA epoxidase subunit PaaD: phaH (NCTC4823_02119).
3) 2-(1,2-Epoxy-1,2-dihydrophenyl)acetyl-CoA <=> 2-Oxepin-2(3H)-ylideneacetyl-CoA (R09837, EC 5.3.3.18). Catalysed by 2-(1,2-epoxy-1,2-dihydrophenyl)acetyl-CoA isomerase: phaB (NCTC4823_02909).
4) 2-Oxepin-2(3H)-ylideneacetyl-CoA <=> 3-Oxo-5,6-dehydrosuberyl-CoA semialdehyde. Reaction R09836. No gene is listed for this step.
5) 3-Oxo-5,6-dehydrosuberyl-CoA semialdehyde <=> 3-Oxo-5,6-dehydrosuberyl-CoA. Reaction R09820. No gene is listed for this step.
6) 3-Oxo-5,6-dehydrosuberyl-CoA <=> 5-Carboxy-2-pentenoyl-CoA. 3-Oxo-5,6-dehydrosuberyl-CoA + CoA <=> 5-Carboxy-2-pentenoyl-CoA + Acetyl-CoA (R09839, EC 2.3.1.223). Catalysed by 2-(1,2-epoxy-1,2-dihydrophenyl)acetyl-CoA isomerase: phaB.
7) 5-Carboxy-2-pentenoyl-CoA <=> (3S)-3-Hydroxyadipyl-CoA. 5-Carboxy-2-pentenoyl-CoA + H2O <=> (3S)-3-Hydroxyadipyl-CoA (R06942, EC 4.2.1.17). Catalysed by enoyl-CoA hydratase: phaA.
8) (3S)-3-Hydroxyadipyl-CoA <=> 3-Oxoadipyl-CoA. (3S)-3-Hydroxyadipyl-CoA + NAD+ <=> 3-Oxoadipyl-CoA + NADH + H+ (R06941, EC 1.1.1.157). Catalysed by 3-hydroxybutyryl-CoA dehydrogenase: hbd (NCTC4823_00414), paaH_1 (NCTC4823_00640), paaH_2 (NCTC4823_02120), paaH_3 (NCTC4823_03711).
9) 3-Oxoadipyl-CoA <=> Succinyl-CoA. Succinyl-CoA + Acetyl-CoA <=> CoA + 3-Oxoadipyl-CoA (R00829, EC 2.3.1.16). Catalysed by acetyl-CoA acyltransferase: fadA_1, fadA_2.

## Lysine degradation, bacteria, L-lysine => glutarate => succinate/acetyl-CoA (module M00957, partly present)
1) L-Lysine <=> 5-Aminopentanamide. Reaction R00449. No gene is listed for this step.
2) 5-Aminopentanamide <=> 5-Aminopentanoate. Reaction R02273. No gene is listed for this step.
3) 5-Aminopentanoate <=> 5-Oxopentanoate. 5-Aminopentanoate + 2-Oxoglutarate <=> 5-Oxopentanoate + L-Glutamate (R02274, EC 2.6.1.48). Catalysed by 4-aminobutyrate aminotransferase / (S)-3-amino-2-methylpropionate transaminase / 5-aminovalerate transaminase: puuE (NCTC4823_00703).
4) 5-Oxopentanoate <=> Glutarate. 5-Oxopentanoate + NAD+ + H2O <=> Glutarate + NADH + H+ (R02401, EC 1.2.1.20). Catalysed by succinate-semialdehyde dehydrogenase / glutarate-semialdehyde dehydrogenase: gabD_1 (NCTC4823_00301), gabD_2 (NCTC4823_00837), gabD_3 (NCTC4823_03126).
5) Glutarate + 2-Oxoglutarate <=> (S)-2-Hydroxyglutarate + Succinate. Glutarate + 2-Oxoglutarate + Oxygen <=> (S)-2-Hydroxyglutarate + Succinate + CO2 (R12216, EC 1.14.11.64). Catalysed by glutarate dioxygenase: csiD (NCTC4823_03324).
6) (S)-2-Hydroxyglutarate <=> 2-Oxoglutarate. (S)-2-Hydroxyglutarate + Quinone <=> 2-Oxoglutarate + Hydroquinone (R12217, EC 1.1.5.13). Catalysed by (S)-2-hydroxyglutarate dehydrogenase: lhgO (NCTC4823_03338).
7) From the product of step 4: Glutarate <=> Glutaryl-CoA. Reaction R13035. No gene is listed for this step.
8) Glutaryl-CoA <=> Crotonoyl-CoA. Reaction R02488. No gene is listed for this step.
9) Crotonoyl-CoA <=> (S)-3-Hydroxybutanoyl-CoA. Reaction R03026 (phaA, echA8_4, echA8_5, echA8_1), as in step 26 of module M00087.
10) (S)-3-Hydroxybutanoyl-CoA <=> Acetoacetyl-CoA. Reaction R01975 (NCTC4823_01056), as in step 27 of module M00087.
11) Acetoacetyl-CoA <=> Acetyl-CoA. Reaction R00238 (thlA_1, NCTC4823_00413, thlA_2, fadA_1, fadA_2), as in step 28 of module M00087.

## NAD biosynthesis, tryptophan => quinolinate => NAD (module M00912, partly present)
1) L-Tryptophan <=> L-Formylkynurenine. L-Tryptophan + Oxygen <=> L-Formylkynurenine (R00678, EC 1.13.11.11). Catalysed by tryptophan 2,3-dioxygenase: kynA (NCTC4823_00732).
2) L-Formylkynurenine <=> L-Kynurenine. L-Formylkynurenine + H2O <=> Formate + L-Kynurenine (R01959, EC 3.5.1.9). Catalysed by arylformamidase: kynB_1 (NCTC4823_00734), kynB_5 (NCTC4823_01212), kynB_6 (NCTC4823_03798).
3) L-Kynurenine <=> 3-Hydroxy-L-kynurenine. Reaction R01960. No gene is listed for this step.
4) 3-Hydroxy-L-kynurenine <=> 3-Hydroxyanthranilate. 3-Hydroxy-L-kynurenine + H2O <=> 3-Hydroxyanthranilate + L-Alanine (R02668, EC 3.7.1.3). Catalysed by kynureninase: kynU_1 (NCTC4823_00731).
5) 3-Hydroxyanthranilate <=> 2-Amino-3-carboxymuconate semialdehyde. 3-Hydroxyanthranilate + Oxygen <=> 2-Amino-3-carboxymuconate semialdehyde (R02665, EC 1.13.11.6). Catalysed by 3-hydroxyanthranilate 3,4-dioxygenase: nbaC (NCTC4823_00787).
6) 2-Amino-3-carboxymuconate semialdehyde <=> Quinolinate. Quinolinate + H2O <=> 2-Amino-3-carboxymuconate semialdehyde (R04293). Non-enzymatic.
7) Quinolinate <=> Nicotinate D-ribonucleotide. Reaction R03348 (nadC), as in step 3 of module M00115.
8) Nicotinate D-ribonucleotide <=> Deamino-NAD+. Reaction R03005 (nadD), as in step 4 of module M00115.
9) Deamino-NAD+ <=> NAD+. Reaction R00189 (nadE), as in step 5 of module M00115.

## Methylcitrate cycle (module M00982, partly present)
1) Oxaloacetate + Propanoyl-CoA <=> 2-Methylcitrate. 2-Methylcitrate + CoA <=> Propanoyl-CoA + Oxaloacetate + H2O (R00931, EC 2.3.3.5). Catalysed by 2-methylcitrate synthase: citZ.
2) 2-Methylcitrate <=> 2-Methyl-trans-aconitate. Reaction R11263. No gene is listed for this step.
3) 2-Methyl-trans-aconitate <=> (Z)-But-2-ene-1,2,3-tricarboxylate. Reaction R11264. No gene is listed for this step.
4) (Z)-But-2-ene-1,2,3-tricarboxylate <=> (2S,3R)-3-Hydroxybutane-1,2,3-tricarboxylate. (2S,3R)-3-Hydroxybutane-1,2,3-tricarboxylate <=> (Z)-But-2-ene-1,2,3-tricarboxylate + H2O (R04425, EC 4.2.1.99). Catalysed by aconitate hydratase A / 2-methylisocitrate dehydratase: leuC_2, citB.
5) (2S,3R)-3-Hydroxybutane-1,2,3-tricarboxylate <=> Succinate. (2S,3R)-3-Hydroxybutane-1,2,3-tricarboxylate <=> Pyruvate + Succinate (R00409, EC 4.1.3.30). Catalysed by isocitrate/methylisocitrate lyase: aceA.
6) Succinate <=> Fumarate. Reaction R02164 (frdA, frdB, sdhC), as in step 8 of module M00009.
7) Fumarate <=> (S)-Malate. Reaction R01082 (fumC), as in step 9 of module M00009.
8) (S)-Malate <=> Oxaloacetate. Reaction R00342 (mdh), as in step 10 of module M00009. Alternatively: Reaction R00361 (mqo1), as in step 10 of module M00009.

## Tryptophan biosynthesis, chorismate => tryptophan (module M00023, partly present)
1) Chorismate <=> Anthranilate. Chorismate + Ammonia <=> Anthranilate + Pyruvate + H2O (R00985, EC 4.1.3.27). Catalysed by anthranilate synthase component I: trpE (NCTC4823_03779). Alternatively: Chorismate + L-Glutamine <=> Anthranilate + Pyruvate + L-Glutamate (R00986, EC 4.1.3.27). Catalysed by anthranilate synthase component I: trpE.
2) Anthranilate <=> N-(5-Phospho-D-ribosyl)anthranilate. N-(5-Phospho-D-ribosyl)anthranilate + Diphosphate <=> Anthranilate + 5-Phospho-alpha-D-ribose 1-diphosphate (R01073, EC 2.4.2.18). Catalysed by anthranilate phosphoribosyltransferase: trpD (NCTC4823_00877).
3) N-(5-Phospho-D-ribosyl)anthranilate <=> 1-(2-Carboxyphenylamino)-1-deoxy-D-ribulose 5-phosphate (R03509, EC 5.3.1.24). Catalysed by phosphoribosylanthranilate isomerase: trpF (NCTC4823_00879).
4) 1-(2-Carboxyphenylamino)-1-deoxy-D-ribulose 5-phosphate <=> Indoleglycerol phosphate. 1-(2-Carboxyphenylamino)-1-deoxy-D-ribulose 5-phosphate <=> Indoleglycerol phosphate + CO2 + H2O (R03508, EC 4.1.1.48). Catalysed by indole-3-glycerol phosphate synthase: trp1 (NCTC4823_00878).
5) Indoleglycerol phosphate <=> L-Tryptophan. L-Serine + Indoleglycerol phosphate <=> L-Tryptophan + D-Glyceraldehyde 3-phosphate + H2O (R02722, EC 4.2.1.20). Catalysed by tryptophan synthase alpha chain: trpA (NCTC4823_00881); tryptophan synthase beta chain: trpB_1 (NCTC4823_00090), trpB_2 (NCTC4823_00880).

## De novo pyrimidine biosynthesis, glutamine (+ PRPP) => UMP (module M00051, partly present)
1) L-Glutamine <=> Carbamoyl phosphate. 2 ATP + L-Glutamine + HCO3- + H2O <=> 2 ADP + Orthophosphate + L-Glutamate + Carbamoyl phosphate (R00575, EC 6.3.5.5). Catalysed by carbamoyl-phosphate synthase large subunit: carB_1 (NCTC4823_02185), carB_2 (NCTC4823_02543); carbamoyl-phosphate synthase small subunit: carA (NCTC4823_02184), pyrAA (NCTC4823_02544).
2) Carbamoyl phosphate <=> N-Carbamoyl-L-aspartate. Carbamoyl phosphate + L-Aspartate <=> Orthophosphate + N-Carbamoyl-L-aspartate (R01397, EC 2.1.3.2). Catalysed by aspartate carbamoyltransferase catalytic subunit: pyrB (NCTC4823_02546).
3) N-Carbamoyl-L-aspartate <=> (S)-Dihydroorotate. (S)-Dihydroorotate + H2O <=> N-Carbamoyl-L-aspartate (R01993, EC 3.5.2.3). Catalysed by dihydroorotase: pyrC (NCTC4823_02545).
4) (S)-Dihydroorotate <=> Orotate. (S)-Dihydroorotate + Quinone <=> Orotate + Hydroquinone (R01868, EC 1.3.5.2). Catalysed by dihydroorotate dehydrogenase: pyrD (NCTC4823_02828).
5) Orotate + 5-Phospho-alpha-D-ribose 1-diphosphate <=> Orotidine 5'-phosphate. Orotidine 5'-phosphate + Diphosphate <=> Orotate + 5-Phospho-alpha-D-ribose 1-diphosphate (R01870, EC 2.4.2.10). Catalysed by orotate phosphoribosyltransferase: pyrE (NCTC4823_02541).
6) Orotidine 5'-phosphate <=> UMP. Orotidine 5'-phosphate <=> UMP + CO2 (R00965, EC 4.1.1.23). Catalysed by orotidine-5'-phosphate decarboxylase: pyrF (NCTC4823_02542).

## Tryptophan metabolism, tryptophan => kynurenine => 2-aminomuconate (module M00038, partly present)
1) L-Tryptophan <=> L-Formylkynurenine. Reaction R00678 (kynA), as in step 1 of module M00912.
2) L-Formylkynurenine <=> L-Kynurenine. Reaction R01959 (kynB_1, kynB_5, kynB_6), as in step 2 of module M00912.
3) L-Kynurenine <=> 3-Hydroxy-L-kynurenine. Reaction R01960. No gene is listed for this step.
4) 3-Hydroxy-L-kynurenine <=> 3-Hydroxyanthranilate. Reaction R02668 (kynU_1), as in step 4 of module M00912.
5) 3-Hydroxyanthranilate <=> 2-Amino-3-carboxymuconate semialdehyde. Reaction R02665 (nbaC), as in step 5 of module M00912.
6) 2-Amino-3-carboxymuconate semialdehyde <=> 2-Aminomuconate semialdehyde. 2-Amino-3-carboxymuconate semialdehyde <=> 2-Aminomuconate semialdehyde + CO2 (R04323, EC 4.1.1.45). Catalysed by aminocarboxymuconate-semialdehyde decarboxylase: NCTC4823_00788.
7) 2-Aminomuconate semialdehyde <=> 2-Aminomuconate. 2-Aminomuconate semialdehyde + NAD+ + H2O <=> 2-Aminomuconate + H+ + NADH (R03889, EC 1.2.1.32). Catalysed by aminomuconate-semialdehyde/2-hydroxymuconate-6-semialdehyde dehydrogenase: aldA.

## Pyrimidine deoxyribonucleotide biosynthesis, UDP => dTTP (module M00938, partly present)
1) UDP <=> dUDP. Reaction R02018 (nrdA, nrdB), as in step 7 of module M00053.
2) dUDP <=> dUTP. Reaction R02331 (ndk), as in step 8 of module M00053.
3) dUTP <=> dUMP. Reaction R02100. No gene is listed for this step.
4) dUMP <=> dTMP. dUMP + 5,10-Methylenetetrahydrofolate <=> Dihydrofolate + dTMP (R02101, EC 2.1.1.45). Catalysed by thymidylate synthase: thyA (NCTC4823_02095).
5) dTMP <=> dTDP. ATP + dTMP <=> ADP + dTDP (R02094, EC 2.7.4.9). Catalysed by dTMP kinase: tmk (NCTC4823_04189).
6) dTDP <=> dTTP. ATP + dTDP <=> ADP + dTTP (R02093, EC 2.7.4.6). Catalysed by nucleoside-diphosphate kinase: ndk.

## Homoprotocatechuate degradation, homoprotocatechuate => 2-oxohept-3-enedioate (module M00533, partly present)
1) 3,4-Dihydroxyphenylacetate <=> 2-Hydroxy-5-carboxymethylmuconate semialdehyde. Reaction R03303. No gene is listed for this step.
2) 2-Hydroxy-5-carboxymethylmuconate semialdehyde <=> 5-Carboxymethyl-2-hydroxymuconate. 2-Hydroxy-5-carboxymethylmuconate semialdehyde + NAD+ + H2O <=> 5-Carboxymethyl-2-hydroxymuconate + NADH + H+ (R04418, EC 1.2.1.60). Catalysed by 5-carboxymethyl-2-hydroxymuconic-semialdehyde dehydrogenase: xylG (NCTC4823_03860).
3) 5-Carboxymethyl-2-hydroxymuconate <=> 5-Carboxy-2-oxohept-3-enedioate (R04379, EC 5.3.3.10). Catalysed by 5-carboxymethyl-2-hydroxymuconate isomerase: hpcD (NCTC4823_03854).
4) 5-Carboxy-2-oxohept-3-enedioate <=> 2-Hydroxyhepta-2,4-dienedioate. 5-Carboxy-2-oxohept-3-enedioate <=> 2-Hydroxyhepta-2,4-dienedioate + CO2 (R04380, EC 4.1.1.68). Catalysed by 5-oxopent-3-ene-1,2,5-tricarboxylate decarboxylase / 2-hydroxyhepta-2,4-diene-1,7-dioate isomerase: hpcE_1 (NCTC4823_03855), hpcE_2 (NCTC4823_03856).
5) 2-Hydroxyhepta-2,4-dienedioate <=> 2-Oxohept-3-enedioate. 2-Oxohept-3-enedioate <=> 2-Hydroxyhepta-2,4-dienedioate (R04134, EC 5.3.3.-). Catalysed by 5-oxopent-3-ene-1,2,5-tricarboxylate decarboxylase / 2-hydroxyhepta-2,4-diene-1,7-dioate isomerase: hpcE_1, hpcE_2.

## Cysteine biosynthesis, methionine => cysteine (module M00609, partly present)
1) L-Methionine <=> S-Adenosyl-L-methionine. Orthophosphate + Diphosphate + S-Adenosyl-L-methionine <=> ATP + L-Methionine + H2O (R00177, EC 2.5.1.6). Catalysed by S-adenosylmethionine synthetase: metK (NCTC4823_01232).
2) S-Adenosyl-L-methionine <=> S-Adenosyl-L-homocysteine (R10404, EC 2.1.1.-). Catalysed by putative AdoMet-dependent methyltransferase: NCTC4823_04180.
3) S-Adenosyl-L-homocysteine <=> S-Ribosyl-L-homocysteine. S-Adenosyl-L-homocysteine + H2O <=> S-Ribosyl-L-homocysteine + Adenine (R00194, EC 3.2.2.9). Catalysed by adenosylhomocysteine nucleosidase: mtnN (NCTC4823_01756).
4) S-Ribosyl-L-homocysteine <=> L-Homocysteine. S-Ribosyl-L-homocysteine <=> (S)-4,5-Dihydroxypentane-2,3-dione + L-Homocysteine (R01291, EC 4.4.1.21). Catalysed by S-ribosylhomocysteine lyase: luxS (NCTC4823_04179).
5) L-Homocysteine <=> L-Cystathionine. Reaction R10305. No gene is listed for this step.
6) L-Cystathionine <=> L-Cysteine. Reaction R01001. No gene is listed for this step.

## Phenylalanine biosynthesis, chorismate => phenylpyruvate => phenylalanine (module M00024, partly present)
1) Chorismate <=> Prephenate (R01715, EC 5.4.99.5). Catalysed by chorismate mutase: pheB (NCTC4823_01522); 3-deoxy-7-phosphoheptulonate synthase / chorismate mutase: aroA.
2) Prephenate <=> Phenylpyruvate. Prephenate <=> Phenylpyruvate + H2O + CO2 (R01373, EC 4.2.1.51, 4.2.1.91). Catalysed by cyclohexadienyl dehydratase: tcyA (NCTC4823_02427); prephenate dehydratase: pheA (NCTC4823_03783).
3) Phenylpyruvate <=> L-Phenylalanine. L-Phenylalanine + 2-Oxoglutarate <=> Phenylpyruvate + L-Glutamate (R00694, EC 2.6.1.1, 2.6.1.9). Catalysed by aspartate aminotransferase: aspB_2 (NCTC4823_02057); histidinol-phosphate aminotransferase: hisC, hisC2_1, hisC2_2.

## Tyrosine biosynthesis, chorismate => HPP => tyrosine (module M00025, partly present)
1) Chorismate <=> Prephenate. Reaction R01715 (pheB, aroA), as in step 1 of module M00024.
2) Prephenate <=> 3-(4-Hydroxyphenyl)pyruvate. Prephenate + NAD+ <=> 3-(4-Hydroxyphenyl)pyruvate + CO2 + NADH + H+ (R01728, EC 1.3.1.12). Catalysed by prephenate dehydrogenase: tyrA (NCTC4823_02080).
3) 3-(4-Hydroxyphenyl)pyruvate <=> L-Tyrosine. L-Tyrosine + 2-Oxoglutarate <=> 3-(4-Hydroxyphenyl)pyruvate + L-Glutamate (R00734, EC 2.6.1.1, 2.6.1.9). Catalysed by aspartate aminotransferase: aspB_2; histidinol-phosphate aminotransferase: hisC, hisC2_1, hisC2_2.

## GABA (gamma-Aminobutyrate) shunt (module M00027, partly present)
1) L-Glutamate <=> 4-Aminobutanoate. Reaction R00261. No gene is listed for this step.
2) 4-Aminobutanoate <=> Succinate semialdehyde. 4-Aminobutanoate + 2-Oxoglutarate <=> Succinate semialdehyde + L-Glutamate (R01648, EC 2.6.1.19). Catalysed by 4-aminobutyrate aminotransferase / (S)-3-amino-2-methylpropionate transaminase / 5-aminovalerate transaminase: puuE.
3) Succinate semialdehyde <=> Succinate. Succinate semialdehyde + NAD+ + H2O <=> Succinate + NADH + H+ (R00713, EC 1.2.1.16). Catalysed by succinate-semialdehyde dehydrogenase / glutarate-semialdehyde dehydrogenase: gabD_1, gabD_2, gabD_3. Alternatively: Succinate semialdehyde + NADP+ + H2O <=> Succinate + NADPH + H+ (R00714, EC 1.2.1.16, 1.2.1.79). Catalysed by succinate-semialdehyde dehydrogenase / glutarate-semialdehyde dehydrogenase: gabD_1, gabD_2, gabD_3.

## Propanoyl-CoA metabolism, propanoyl-CoA => succinyl-CoA (module M00741, partly present)
1) Propanoyl-CoA <=> (S)-Methylmalonyl-CoA. ATP + Propanoyl-CoA + HCO3- <=> ADP + Orthophosphate + (S)-Methylmalonyl-CoA (R01859, EC 6.4.1.3). Catalysed by propionyl-CoA carboxylase beta subunit: NCTC4823_01924.
2) (S)-Methylmalonyl-CoA <=> (R)-Methylmalonyl-CoA. (R)-Methylmalonyl-CoA <=> (S)-Methylmalonyl-CoA (R02765, EC 5.1.99.1). Catalysed by methylmalonyl-CoA/ethylmalonyl-CoA epimerase: mce (NCTC4823_01923).
3) (R)-Methylmalonyl-CoA <=> Succinyl-CoA (R00833, EC 5.4.99.2). Catalysed by methylmalonyl-CoA mutase: mcmB (NCTC4823_01917), mutA (NCTC4823_01918).

## Isoleucine biosynthesis, pyruvate => 2-oxobutanoate (module M00535, partly present)
1) Pyruvate <=> (R)-2-Methylmalate. Reaction R07399. No gene is listed for this step.
2) (R)-2-Methylmalate <=> 2-Methylmaleate. (R)-2-Methylmalate <=> 2-Methylmaleate + H2O (R03896, EC 4.2.1.35). Catalysed by 3-isopropylmalate/(R)-2-methylmalate dehydratase large subunit: leuC_1; 3-isopropylmalate/(R)-2-methylmalate dehydratase small subunit: leuD.
3) 2-Methylmaleate <=> D-erythro-3-Methylmalate. 2-Methylmaleate + H2O <=> D-erythro-3-Methylmalate (R03898, EC 4.2.1.35). Catalysed by 3-isopropylmalate/(R)-2-methylmalate dehydratase large subunit: leuC_1; 3-isopropylmalate/(R)-2-methylmalate dehydratase small subunit: leuD.
4) D-erythro-3-Methylmalate <=> 2-Oxobutanoate. 2-Oxobutanoate + CO2 + NADH + H+ <=> D-erythro-3-Methylmalate + NAD+ (R00994, EC 1.1.1.85). Catalysed by 3-isopropylmalate dehydrogenase: leuB.

## Betaine degradation, bacteria, betaine => pyruvate (module M00975, partly present)
1) Betaine <=> N,N-Dimethylglycine. Reaction R13016. No gene is listed for this step.
2) N,N-Dimethylglycine <=> Sarcosine. Reaction R01564 or R01565 or R13028. No gene is listed for this step.
3) Sarcosine <=> Glycine. Sarcosine + H2O + Oxygen <=> Glycine + Formaldehyde + Hydrogen peroxide (R00610, EC 1.5.3.1). Catalysed by sarcosine oxidase: soxA_1 (NCTC4823_03404), soxA_2 (NCTC4823_03409).
4) Glycine <=> L-Serine. Reaction R00945 (glyA_1, glyA_2), as in step 1 of module M00140.
5) L-Serine <=> Pyruvate. L-Serine <=> Pyruvate + Ammonia (R00220, EC 4.3.1.17, 4.3.1.19). Catalysed by L-serine dehydratase: sdhB (NCTC4823_01226), sdaA (NCTC4823_01227); threonine dehydratase: ilvA_1 (NCTC4823_00536), tdcB (NCTC4823_02195), eutB (NCTC4823_03394), psdht (NCTC4823_03547).

## UDP-L-FucNAc biosynthesis, UDP-GlcNAc => UDP-L-FucNAc (module M00923, partly present)
1) UDP-N-acetyl-alpha-D-glucosamine <=> UDP-2-acetamido-2,6-dideoxy-beta-L-arabino-hexos-4-ulose. Reaction R09697. No gene is listed for this step.
2) UDP-2-acetamido-2,6-dideoxy-beta-L-arabino-hexos-4-ulose <=> UDP-2-acetamido-2,6-dideoxy-beta-L-lyxo-4-hexulose (R12553, EC 1.1.1.367). Catalysed by UDP-2-acetamido-2,6-beta-L-arabino-hexul-4-ose reductase: NCTC4823_03153.
3) UDP-2-acetamido-2,6-dideoxy-beta-L-lyxo-4-hexulose <=> UDP-2-acetamido-2,6-dideoxy-beta-L-talose. UDP-2-acetamido-2,6-dideoxy-beta-L-lyxo-4-hexulose + NADPH + H+ <=> UDP-2-acetamido-2,6-dideoxy-beta-L-talose + NADP+ (R12552, EC 1.1.1.367). Catalysed by UDP-2-acetamido-2,6-beta-L-arabino-hexul-4-ose reductase: NCTC4823_03153.
4) UDP-2-acetamido-2,6-dideoxy-beta-L-talose <=> UDP-N-acetyl-beta-L-fucosamine (R10676, EC 5.1.3.28). Catalysed by UDP-N-acetyl-L-fucosamine synthase: mnaA_3 (NCTC4823_03154).

## Guanine ribonucleotide degradation, GMP => Urate (module M00959, partly present)
1) GMP <=> Guanosine. Reaction R01227. No gene is listed for this step.
2) Guanosine <=> Guanine. Guanosine + Orthophosphate <=> Guanine + alpha-D-Ribose 1-phosphate (R02147, EC 2.4.2.1). Catalysed by purine-nucleoside phosphorylase: deoD (NCTC4823_02125); purine-nucleoside/S-methyl-5'-thioadenosine phosphorylase / adenosine deaminase: NCTC4823_00093.
3) Guanine <=> Xanthine. Guanine + H2O <=> Xanthine + Ammonia (R01676, EC 3.5.4.3). Catalysed by guanine deaminase: guaD (NCTC4823_00350).
4) Xanthine <=> Urate. Xanthine + NAD+ + H2O <=> Urate + NADH + H+ (R02103, EC 1.17.1.4). Catalysed by xanthine dehydrogenase molybdenum-binding subunit: ndhL (NCTC4823_02358).

## Serine biosynthesis, glycerate-3P => serine (module M00020, partly present)
1) 3-Phospho-D-glycerate <=> 3-Phosphonooxypyruvate. 3-Phospho-D-glycerate + NAD+ <=> 3-Phosphonooxypyruvate + NADH + H+ (R01513, EC 1.1.1.95). Catalysed by D-3-phosphoglycerate dehydrogenase / 2-oxoglutarate reductase: serA_1 (NCTC4823_00835), serA_2 (NCTC4823_03098), hprA (NCTC4823_03806).
2) 3-Phosphonooxypyruvate <=> O-Phospho-L-serine. Reaction R04173. No gene is listed for this step.
3) O-Phospho-L-serine <=> L-Serine. O-Phospho-L-serine + H2O <=> L-Serine + Orthophosphate (R00582, EC 3.1.3.3). Catalysed by phosphoserine phosphatase: yfnB_1 (NCTC4823_00082).

## Adenine ribonucleotide biosynthesis, IMP => ADP,ATP (module M00049, partly present)
1) IMP <=> N6-(1,2-Dicarboxyethyl)-AMP. Reaction R01135. No gene is listed for this step.
2) N6-(1,2-Dicarboxyethyl)-AMP <=> AMP. Reaction R01083. No gene is listed for this step.
3) AMP <=> ADP. ATP + AMP <=> 2 ADP (R00127, EC 2.7.4.3). Catalysed by adenylate kinase: adk (NCTC4823_04072).
4) ADP <=> ATP. ATP + NDP <=> ADP + Nucleoside triphosphate (R00331, EC 2.7.4.6). Catalysed by nucleoside-diphosphate kinase: ndk.

## UDP-Glc biosynthesis, Glc => UDP-Glc (module M00549, partly present)
1) alpha-D-Glucose <=> alpha-D-Glucose 6-phosphate. Reaction R01786 or R02189. No gene is listed for this step.
2) alpha-D-Glucose 6-phosphate <=> D-Glucose 1-phosphate. D-Glucose 1-phosphate <=> alpha-D-Glucose 6-phosphate (R00959, EC 5.4.2.2). Catalysed by phosphoglucomutase: pgcA (NCTC4823_03755).
3) D-Glucose 1-phosphate <=> UDP-glucose. UTP + D-Glucose 1-phosphate <=> Diphosphate + UDP-glucose (R00289, EC 2.7.7.9). Catalysed by UTP--glucose-1-phosphate uridylyltransferase: gtaB (NCTC4823_03188).

## Catechol ortho-cleavage, catechol => 3-oxoadipate (module M00568, partly present)
1) Catechol <=> cis,cis-Muconate. Catechol + Oxygen <=> cis,cis-Muconate (R00817, EC 1.13.11.1). Catalysed by catechol 1,2-dioxygenase: clcA_1 (NCTC4823_00583), clcA_2 (NCTC4823_00646), clcA_3 (NCTC4823_00808).
2) cis,cis-Muconate <=> (S)-5-Oxo-2,5-dihydrofuran-2-acetate (R06989, EC 5.5.1.1). Catalysed by muconate cycloisomerase: catB_1 (NCTC4823_00584), ykfB_1 (NCTC4823_00647), catB_2 (NCTC4823_00807).
3) (S)-5-Oxo-2,5-dihydrofuran-2-acetate <=> 2-Oxo-2,3-dihydrofuran-5-acetate. Reaction R06990. No gene is listed for this step.
4) 2-Oxo-2,3-dihydrofuran-5-acetate <=> 3-Oxoadipate. Reaction R02991. No gene is listed for this step.

## Further reactions
- 3-Hydroxypropionyl-CoA <=> Propenoyl-CoA. 3-Hydroxypropionyl-CoA <=> Propenoyl-CoA + H2O (R03045, EC 4.2.1.17). Catalysed by enoyl-CoA hydratase: phaA.
- trans,trans-Farnesyl diphosphate <=> Presqualene diphosphate. 2 trans,trans-Farnesyl diphosphate <=> Diphosphate + Presqualene diphosphate (R00702, EC 2.5.1.21). Catalysed by farnesyl-diphosphate farnesyltransferase: NCTC4823_04052.
- Presqualene diphosphate <=> Squalene. Presqualene diphosphate + NADPH + H+ <=> Diphosphate + Squalene + NADP+ (R02872, EC 2.5.1.21). Catalysed by farnesyl-diphosphate farnesyltransferase: NCTC4823_04052.
- 3-Oxo-OPC8-CoA <=> OPC6-CoA. OPC6-CoA + Acetyl-CoA <=> CoA + 3-Oxo-OPC8-CoA (R07891, EC 2.3.1.16). Catalysed by acetyl-CoA acyltransferase: fadA_1, fadA_2.
- 3-Oxo-OPC6-CoA <=> OPC4-CoA. OPC4-CoA + Acetyl-CoA <=> CoA + 3-Oxo-OPC6-CoA (R07895, EC 2.3.1.16). Catalysed by acetyl-CoA acyltransferase: fadA_1, fadA_2.
- 3-Oxo-OPC4-CoA <=> (+)-7-Isojasmonic acid CoA. (+)-7-Isojasmonic acid CoA + Acetyl-CoA <=> CoA + 3-Oxo-OPC4-CoA (R07899, EC 2.3.1.16). Catalysed by acetyl-CoA acyltransferase: fadA_1, fadA_2.
- Pyruvate <=> Oxaloacetate. ATP + Pyruvate + HCO3- <=> ADP + Orthophosphate + Oxaloacetate (R00344, EC 6.4.1.1). Catalysed by pyruvate carboxylase: pycA_1 (NCTC4823_00796), pycA_3 (NCTC4823_02618); pyruvate carboxylase subunit B: pycA_2 (NCTC4823_02617).
- (R)-3-Hydroxybutanoyl-CoA <=> Crotonoyl-CoA. (R)-3-Hydroxybutanoyl-CoA <=> Crotonoyl-CoA + H2O (R03027, EC 4.2.1.55). Catalysed by 3-hydroxybutyryl-CoA dehydratase: phaJ_1 (NCTC4823_01373), phaJ_2 (NCTC4823_02207).
- (2S)-Ethylmalonyl-CoA <=> (2R)-Ethylmalonyl-CoA (R09979, EC 5.1.99.1). Catalysed by methylmalonyl-CoA/ethylmalonyl-CoA epimerase: mce.
- 2-Oxoglutarate <=> L-Glutamate. L-Glutamate + NADP+ + H2O <=> 2-Oxoglutarate + Ammonia + NADPH + H+ (R00248, EC 1.4.1.3, 1.4.1.4). Catalysed by glutamate dehydrogenase (NAD(P)+): gluD_2 (NCTC4823_03639); glutamate dehydrogenase (NADP+): gdhA (NCTC4823_00347).
- D-Erythrose 4-phosphate + Glycerone phosphate <=> Sedoheptulose 1,7-bisphosphate. Sedoheptulose 1,7-bisphosphate <=> Glycerone phosphate + D-Erythrose 4-phosphate (R01829, EC 4.1.2.13). Catalysed by fructose-bisphosphate aldolase, class II: fbaA.
- 5'-Methylthioadenosine <=> 5-Methylthio-D-ribose. 5'-Methylthioadenosine + H2O <=> Adenine + 5-Methylthio-D-ribose (R01401, EC 3.2.2.9). Catalysed by adenosylhomocysteine nucleosidase: mtnN.
- 5'-Methylthioadenosine <=> S-Methyl-5-thio-D-ribose 1-phosphate. 5'-Methylthioadenosine + Orthophosphate <=> Adenine + S-Methyl-5-thio-D-ribose 1-phosphate (R01402, EC 2.4.2.28). Catalysed by purine-nucleoside/S-methyl-5'-thioadenosine phosphorylase / adenosine deaminase: NCTC4823_00093.
- trans-Anhydromevalonate 5-phosphate <=> Isopentenyl phosphate. trans-Anhydromevalonate 5-phosphate <=> Isopentenyl phosphate + CO2 (R12895, EC 4.1.1.126). Catalysed by flavin prenyltransferase: bsdB (NCTC4823_00755), pad1 (NCTC4823_01183).
- Phosphoenolpyruvate <=> Pyruvate. ATP + Pyruvate <=> ADP + Phosphoenolpyruvate (R00200, EC 2.7.1.40). Catalysed by pyruvate kinase: pyk (NCTC4823_01366), pykA (NCTC4823_02230).
- Hydroxypyruvate <=> D-Glycerate. D-Glycerate + NAD+ <=> Hydroxypyruvate + NADH + H+ (R01388, EC 1.1.1.26, 1.1.1.81). Catalysed by glyoxylate reductase: ghrB_2 (NCTC4823_01289); glyoxylate/hydroxypyruvate/2-ketogluconate reductase: yvcT (NCTC4823_03119).
- D-Glycerate <=> 2-Phospho-D-glycerate. D-Glycerate + ATP <=> 2-Phospho-D-glycerate + ADP (R08572, EC 2.7.1.165). Catalysed by glycerate 2-kinase: glxK (NCTC4823_00855).
- 2-Phosphoglycolate <=> Glycolate. 2-Phosphoglycolate + H2O <=> Glycolate + Orthophosphate (R01334, EC 3.1.3.18). Catalysed by phosphoglycolate phosphatase: gph (NCTC4823_03439).
- Glycolate + Oxygen <=> Glyoxylate + Hydrogen peroxide (R00475, EC 1.1.3.15). Catalysed by glycolate dehydrogenase FAD-linked subunit: NCTC4823_00850, NCTC4823_02691; glycolate dehydrogenase FAD-binding subunit: NCTC4823_02693; glycolate dehydrogenase iron-sulfur subunit: lutA_1 (NCTC4823_00851), lutA_2 (NCTC4823_02692).
